One subsystem of Path2Models BMID000000141753, a genome-scale metabolic model of Rickettsia rickettsii str. Hlp#2: 10 reactions and 9 genes.
The model assigns no subsystems; reactions are grouped by the KEGG pathway of their KEGG reaction, so a group may be only a fragment of its pathway. Arrows are two-way because the pipeline did not curate directions.

1. R05146, EC 2.3.1.-
   (KDO)2-(lauroyl)-lipid IVA + holo-[acyl-carrier protein] <=> a dodecanoyl-[acp] + (KDO)2-lipid IVA  (intracellular)
   Genes: RPK_06045

2. CMP-3-deoxy-D-manno-oct-2-ulosonate:(KDO)-lipid IVA 3-deoxy-D-manno-oct-2-ulosonate transferase, EC 2.4.99.13
   H(+) + CMP + (KDO)2-lipid IVA <=> (KDO)-lipid IVA + CMP-3-deoxy-D-manno-octulosonate  (intracellular)
   Genes: RPK_00650

3. CTP:3-deoxy-D-manno-octulosonate cytidylyltransferase, EC 2.7.7.38
   H(+) + diphosphate(3-) + CMP-3-deoxy-D-manno-octulosonate <=> CTP(3-) + 3-deoxy-D-manno-octulosonate  (intracellular)
   Genes: RPK_03525

4. CMP-3-deoxy-D-manno-oct-2-ulosonate:lipid IVA 3-deoxy-D-manno-oct-2-ulosonate transferase, EC 2.4.99.12
   H(+) + (KDO)-lipid IVA + CMP <=> lipid IVA(4-) + CMP-3-deoxy-D-manno-octulosonate  (intracellular)
   Genes: RPK_00650

5. ATP:2,3,2',3'-tetrakis(3-hydroxytetradecanoyl)-D-glucosaminyl-beta-D-1,6-glucosaminyl-alpha-phosphate 4-O'-phosphotransferase, EC 2.7.1.130
   H(+) + lipid IVA(4-) + ADP <=> lipid A disaccharide + ATP  (intracellular)
   Genes: RPK_06050

6. UDP-2,3-bis(3-hydroxytetradecanoyl)glucosamine:2,3-bis-(3-hydroxytetradecanoyl)-alpha-D-glucosaminyl-1-phosphate 2,3-bis(3-hydroxytetradecanoyl)-glucosaminyltransferase, EC 2.4.1.182
   H(+) + lipid A disaccharide + UDP <=> UDP-2,3-bis(3-hydroxytetradecanoyl)-D-glucosamine(2-) + lipid X(2-)  (intracellular)
   Genes: RPK_03990

7. (3R)-3-hydroxymyristoyl-[acyl-carrier protein]:UDP-3-O-[(3R)-3-hydroxymyristoyl]-alpha-D-glucosamine N-acetyltransferase, EC 2.3.1.191
   UDP-2,3-bis(3-hydroxytetradecanoyl)-D-glucosamine(2-) + holo-[acyl-carrier protein] <=> (3R)-3-Hydroxytetradecanoyl-[acyl-carrier protein] + UDP-3-O-[(3R)-3-hydroxytetradecanoyl]-D-glucosamine(1-)  (intracellular)
   Genes: RPK_00045

8. (R)-3-Hydroxytetradecanoly-[acyl-carrier-protein]:UDP-N-acetyl-glucosamine 3-O-(3-hydroxytetradecanoyl)transferase, EC 2.3.1.129
   UDP-3-O-[(3R)-3-hydroxytetradecanoyl]-N-acetyl-alpha-D-glucosamine + holo-[acyl-carrier protein] <=> (3R)-3-Hydroxytetradecanoyl-[acyl-carrier protein] + UDP-N-acetyl-alpha-D-glucosamine(2-)  (intracellular)
   Genes: RPK_00035

9. UDP-3-O-[(3R)-3-hydroxymyristoyl]-N-acetylglucosamine amidohydrolase, EC 3.5.1.108
   H2O + UDP-3-O-[(3R)-3-hydroxytetradecanoyl]-N-acetyl-alpha-D-glucosamine <=> UDP-3-O-[(3R)-3-hydroxytetradecanoyl]-D-glucosamine(1-) + acetate  (intracellular)
   Genes: RPK_01895

10. phosphoenolpyruvate:D-arabinose-5-phosphate C-(1-carboxyvinyl)transferase (phosphate-hydrolysing, 2-carboxy-2-oxoethyl-forming), EC 2.5.1.55, 4.1.2.16
   D-arabinose 5-phosphate + H2O + phosphoenolpyruvate <=> 8-phosphonato-3-deoxy-D-manno-oct-2-ulosonate(3-) + phosphate  (intracellular)
   Genes: RPK_00510

Genes: RPK_03525, RPK_06050, RPK_03990, RPK_06045, RPK_00650, RPK_00510, RPK_00045, RPK_01895, RPK_00035

Subsystem: Lipopolysaccharide biosynthesis